One subsystem of AGORA2 Ruminococcaceae nov ERR2230059, a genome-scale metabolic model of Ruminococcaceae nov ERR2230059, version 2.01: 5 reactions and 4 genes.

1. 3,4-Dihydroxy-2-butanone-4-phosphate synthase, EC 4.1.99.12
   D-ribulose 5-phosphate(2-) => 3,4-dihydroxy-2-butanone 4-phosphate + Formate + proton  (cytosol)
   Genes: unknown gene and ERR2230059.contigs.RAST.CDS.1834

2. GTP cyclohydrolase II, EC 3.5.4.25
   GTP + 3 Water => 2,5-Diamino-6-hydroxy-4-(5-phosphoribosylamino)-pyrimidine + Formate + 2 proton + Diphosphate  (cytosol)
   Genes: ERR2230059.contigs.RAST.CDS.1834

3. GTP diphosphokinase, EC 2.7.6.5
   ATP + GTP => AMP + Guanosine 3-diphosphate 5-triphosphate + proton  (cytosol)
   Genes: ERR2230059.contigs.RAST.CDS.1746 or ERR2230059.contigs.RAST.CDS.367

4. Riboflavin Kinase, EC 2.7.1.26
   ATP + Riboflavin => ADP + FMN + proton  (cytosol)
   Genes: ERR2230059.contigs.RAST.CDS.2544 and ERR2230059.contigs.RAST.CDS.2544

5. FMN Adenylyltransferase, EC 2.7.7.2
   ATP + FMN + proton => Flavin adenine dinucleotide oxidized + Diphosphate  (cytosol)
   Genes: ERR2230059.contigs.RAST.CDS.2544 and ERR2230059.contigs.RAST.CDS.2544

Genes: ERR2230059.contigs.RAST.CDS.1834, ERR2230059.contigs.RAST.CDS.2544, ERR2230059.contigs.RAST.CDS.1746, ERR2230059.contigs.RAST.CDS.367

Subsystem: Vitamin B2 metabolism